Path2Models BMID000000141519: Aflatoxin biosynthesis
Organism: Escherichia coli O103:H2 (strain 12009 / EHEC)
1 reaction and 4 genes.
The model assigns no subsystems; reactions are grouped by the KEGG pathway of their KEGG reaction, so a group may be only a fragment of its pathway. Arrows are two-way because the pipeline did not curate directions.

- H(+) + malonyl-CoA(5-) + ADP + phosphate ⇌ acetyl-CoA(4-) + ATP + bicarbonate in the intracellular. Acetyl-CoA:carbon-dioxide ligase (ADP-forming) (EC 6.4.1.2), encoded by ECO103_0183 or ECO103_2780 or ECO103_3994 or ECO103_3995. KEGG R00742.

Genes: ECO103_0183, ECO103_2780, ECO103_3994, ECO103_3995